AGORA2 Staphylococcus aureus subsp aureus IS 88, a genome-scale metabolic model of Staphylococcus aureus subsp aureus IS 88: subsystems with one or two reactions

- 1-Hydroxy-2-naphthoate + 2 H+ + NADH + O2 -> 1,2-Naphthalenediol + CO2 + H2O + NAD+ in the cytosol. Salicylate hydroxylase (EC 1.14.13.1), encoded by IS88_RS16115.
- H+ + NADH + O2 + Salicylic acid, o-Hydroxybenzoic acid -> Catechol + CO2 + H2O + NAD+ in the cytosol. salicylate,NADH:oxygen oxidoreductase (1-hydroxylating, decarboxylating) (EC 1.14.13.1), encoded by IS88_RS16115.
Subsystem: Polycyclic aromatic hydrocarbon degradation

- 2-Hydroxymuconate <-> 4-Oxalocrotonate in the cytosol. 4-oxalocrotonate tautomerase (EC 5.3.2.6), encoded by IS88_RS14100.
Subsystem: Benzoate degradation

- 4-nitrophenyl phosphate(2-) + H2O -> H+ + phosphate + 4-Hydroxynitrobenzene, p-Nitrophenol in the cytosol. 4-Nitrophenyl phosphate phosphohydrolase (EC 3.1.3.1, 3.1.3.2, 3.1.3.41), encoded by IS88_RS08090.
- Benzamide + H2O -> benzoate + Ammonium in the cytosol. Acylamide aminohydrolase (EC 3.5.1.4), encoded by IS88_RS15870.
Subsystem: Aminobenzoate degradation

- formaldehyde + D-ribulose 5-phosphate(2-) <-> D-arabino-6-Phospho-hex-3-ulose in the cytosol. D-arabino-3-Hexulose 6-phosphate formaldehyde-lyase (EC 4.1.2.43), encoded by IS88_RS12875.
- D-arabino-6-Phospho-hex-3-ulose <-> D-Fructose 6-phosphate in the cytosol. 6-phospho-3-hexuloisomerase (EC 5.3.1.27), encoded by IS88_RS12870.
Subsystem: Methane metabolism

- 4 H+ [cytosol] + 0.5 O2 [cytosol] + Ubiquinol-8 [cytosol] -> H2O [cytosol] + 4 H+ [extracellular space] + Ubiquinone-8 [cytosol]. Cytochrome Cbb3 oxidase (Ubiquinol) (EC 1.10.3.10), encoded by 904778.3.1442_12.peg or 904778.3.1443_11.peg or 904778.3.1444_9.peg or 904778.3.1445_10.peg.
- H2O + Diphosphate -> H+ + 2 phosphate in the cytosol. Inorganic Diphosphatase (EC 3.6.1.1), encoded by IS88_RS15685.
Subsystem: Oxidative phosphorylation

- L-Glutamyl-tRNA(Glu) + H+ + NADPH -> L-Glutamate 1-semialdehyde + NADP+ + tRNA (Glu) in the cytosol. glutamyl-tRNA reductase (EC 1.2.1.70), encoded by IS88_RS15090.
- ATP + L-glutamate + tRNA (Glu) -> AMP + L-Glutamyl-tRNA(Glu) + Diphosphate in the cytosol. Glutamyl-tRNA synthetase (EC 6.1.1.17), encoded by IS88_RS04635.
Subsystem: tRNA Charging

- CO2 + H2O <-> H+ + Bicarbonate in the cytosol. Carboxylic Acid Dissociation (EC 4.2.1.1), no gene assigned.
Subsystem: Miscellaneous

- H2O + selenomethionine <-> 2-Oxobutanoate + Methaneselenol + Ammonium in the cytosol. Cystathionine Gamma-Lyase (EC 4.4.1.1), encoded by 904778.3.994.peg.
Subsystem: Selenoamino acid metabolism

- H2O + Isochorismate -> 2,3-Dihydro-2,3-dihydroxybenzoate + Pyruvate in the cytosol. isochorismatase (EC 3.3.2.1), encoded by IS88_RS16980.
Subsystem: Biosynthesis of siderophore group nonribosomal peptides

- NADH + 2 Nitric oxide + 2 O2 -> H+ + NAD+ + 2 Nitrate in the cytosol. nitric oxide dioxygenase (EC 1.14.12.17), encoded by 904778.3.1212_87.peg.
- NADPH + 2 Nitric oxide + 2 O2 -> H+ + NADP+ + 2 Nitrate in the cytosol. nitric oxide dioxygenase (EC 1.14.12.17), encoded by 904778.3.1212_87.peg.
Subsystem: Nitrogen metabolism

- ATP + Lipoate <-> lipoyl-AMP(1-) + Diphosphate in the cytosol. RE1944 (EC 2.3.1.65), encoded by IS88_RS10105.
Subsystem: Lipoate metabolism

- 5 H+ + 3 NADPH + Sulfite -> 3 H2O + Hydrogen sulfide + 3 NADP+ in the cytosol. sulfite reductase (NADPH2) (EC 1.8.1.2), encoded by 904778.3.713_15.peg.
- H+ + NADPH + Oxidized thioredoxin <-> NADP+ + Reduced thioredoxin in the cytosol. Thioredoxin reductase (EC 1.8.1.9), encoded by IS88_RS08450 or IS88_RS08905 or IS88_RS07825.
Subsystem: Sulfur metabolism

- H2O + Peptide-L-methionine + Oxidized thioredoxin <-> Peptide-L-methionine (R)-S-oxide + Reduced thioredoxin in the cytosol. Peptide-methionine thioredoxin-disulfide S-oxidoreductase, encoded by IS88_RS15805.
Subsystem: Others